One subsystem of AGORA2 Staphylococcus aureus subsp aureus 3989, a genome-scale metabolic model of Staphylococcus aureus subsp aureus 3989, version 2.01: 124 reactions and 11 genes.

1. 2-methylpropionyl-ACPmalonyl-[acyl-carrier-protein] C-acyltransferase (decarboxylating), EC 2.3.1.41
   2-methylpropionyl-ACP,isobutyryl-ACP + H+ + Malonyl-[acyl-carrier protein] -> 4-methyl-3-oxo-pentanoyl-ACP + acyl carrier protein + CO2  (cytosol)
   Genes: B706_RS0103740 and B706_RS0103745

2. 4-methyl-3-oxo-pentanoyl-ACPNADP+ oxidoreductase, EC 1.1.1.100
   4-methyl-3-oxo-pentanoyl-ACP + H+ + NADPH <-> 4-methyl-3-hydroxy-pentanoyl-ACP + NADP+  (cytosol)
   Genes: B706_RS0112605

3. 3-methylbutanoyl-ACPmalonyl-[acyl-carrier-protein] C-acyltransferase (decarboxylating), EC 2.3.1.41
   3-methylbutanoyl-ACP,isovaleryl-ACP + H+ + Malonyl-[acyl-carrier protein] -> 5-methyl-3-oxo-hexanoyl-ACP + acyl carrier protein + CO2  (cytosol)
   Genes: B706_RS0103745 and B706_RS0103740

4. 5-methyl-3-oxo-hexanoyl-ACPNADP+ oxidoreductase, EC 1.1.1.100
   5-methyl-3-oxo-hexanoyl-ACP + H+ + NADPH <-> 5-methyl-3-hydroxy-hexanoyl-ACP + NADP+  (cytosol)
   Genes: B706_RS0112605

5. 5-methyl-3-hydroxy-hexanoyl-ACP hydro-lyase, EC 4.2.1.59
   5-methyl-3-hydroxy-hexanoyl-ACP -> 5-methyl-trans-hex-2-enoyl-ACP + H2O  (cytosol)

6. 5-methyl-trans-hex-2-enoyl-ACPNAD+ oxidoreductase (A-specific), EC 1.3.1.9
   5-methyl-trans-hex-2-enoyl-ACP + H+ + NADH -> 5-methyl-hexanoyl-ACP + NAD+  (cytosol)
   Genes: B706_RS0103875

7. 5-methyl-hexanoyl-ACPmalonyl-[acyl-carrier-protein] C-acyltransferase (decarboxylating), EC 2.3.1.41
   5-methyl-hexanoyl-ACP + H+ + Malonyl-[acyl-carrier protein] -> 7-methyl-3-oxo-octanoyl-ACP + acyl carrier protein + CO2  (cytosol)
   Genes: B706_RS0103740 and B706_RS0103745

8. 7-methyl-3-oxo-octanoyl-ACPNADP+ oxidoreductase, EC 1.1.1.100
   7-methyl-3-oxo-octanoyl-ACP + H+ + NADPH <-> 7-methyl-3-hydroxy-octanoyl-ACP + NADP+  (cytosol)
   Genes: B706_RS0112605

9. 7-methyl-3-hydroxy-octanoyl-ACP hydro-lyase, EC 4.2.1.59
   7-methyl-3-hydroxy-octanoyl-ACP -> 7-methyl-trans-oct-2-enoyl-ACP + H2O  (cytosol)

10. 7-methyl-trans-oct-2-enoyl-ACPNAD+ oxidoreductase (A-specific), EC 1.3.1.9
   7-methyl-trans-oct-2-enoyl-ACP + H+ + NADH -> 7-methyl-octanoyl-ACP + NAD+  (cytosol)
   Genes: B706_RS0103875

11. 7-methyl-octanoyl-ACPmalonyl-[acyl-carrier-protein] C-acyltransferase (decarboxylating), EC 2.3.1.41
   7-methyl-octanoyl-ACP + H+ + Malonyl-[acyl-carrier protein] -> 9-methyl-3-oxo-decanoyl-ACP + acyl carrier protein + CO2  (cytosol)
   Genes: B706_RS0103740 and B706_RS0103745

12. 9-methyl-3-oxo-decanoyl-ACPNADP+ oxidoreductase, EC 1.1.1.100
   9-methyl-3-oxo-decanoyl-ACP + H+ + NADPH <-> 9-methyl-3-hydroxy-decanoyl-ACP + NADP+  (cytosol)
   Genes: B706_RS0112605

13. 9-methyl-3-hydroxy-decanoyl-ACP hydro-lyase, EC 4.2.1.59
   9-methyl-3-hydroxy-decanoyl-ACP -> 9-methyl-trans-dec-2-enoyl-ACP + H2O  (cytosol)

14. 9-methyl-trans-dec-2-enoyl-ACPNAD+ oxidoreductase (A-specific), EC 1.3.1.9
   9-methyl-trans-dec-2-enoyl-ACP + H+ + NADH -> 9-methyl-decanoyl-ACP + NAD+  (cytosol)
   Genes: B706_RS0103875

15. 9-methyl-decanoyl-ACPmalonyl-[acyl-carrier-protein] C-acyltransferase (decarboxylating), EC 2.3.1.41
   9-methyl-decanoyl-ACP + H+ + Malonyl-[acyl-carrier protein] -> 11-methyl-3-oxo-dodecanoyl-ACP + acyl carrier protein + CO2  (cytosol)
   Genes: B706_RS0103745 and B706_RS0103740

16. 11-methyl-3-oxo-dodecanoyl-ACPNADP+ oxidoreductase, EC 1.1.1.100
   11-methyl-3-oxo-dodecanoyl-ACP + H+ + NADPH <-> 11-methyl-3-hydroxy-dodecanoyl-ACP + NADP+  (cytosol)
   Genes: B706_RS0112605

17. 11-methyl-3-hydroxy-dodecanoyl-ACP hydro-lyase, EC 4.2.1.59
   11-methyl-3-hydroxy-dodecanoyl-ACP -> 11-methyl-trans-dodec-2-enoyl-ACP + H2O  (cytosol)

18. 11-methyl-trans-dodec-2-enoyl-ACPNAD+ oxidoreductase (A-specific), EC 1.3.1.9
   11-methyl-trans-dodec-2-enoyl-ACP + H+ + NADH -> 11-methyl-dodecanoyl-ACP + NAD+  (cytosol)
   Genes: B706_RS0103875

19. 11-methyl-dodecanoyl-ACPmalonyl-[acyl-carrier-protein] C-acyltransferase (decarboxylating), EC 2.3.1.41
   11-methyl-dodecanoyl-ACP + H+ + Malonyl-[acyl-carrier protein] -> 13-methyl-3-oxo-tetra-decanoyl-ACP + acyl carrier protein + CO2  (cytosol)
   Genes: B706_RS0103740 and B706_RS0103745

20. 13-methyl-3-oxo-tetra-decanoyl-ACPNADP+ oxidoreductase, EC 1.1.1.100
   13-methyl-3-oxo-tetra-decanoyl-ACP + H+ + NADPH <-> 13-methyl-3-hydroxy-tetra-decanoyl-ACP + NADP+  (cytosol)
   Genes: B706_RS0112605

21. 13-methyl-3-hydroxy-tetra-decanoyl-ACP hydro-lyase, EC 4.2.1.59
   13-methyl-3-hydroxy-tetra-decanoyl-ACP -> 13-methyl-trans-tetra-dec-2-enoyl-ACP + H2O  (cytosol)

22. 13-methyl-trans-tetra-dec-2-enoyl-ACPNAD+ oxidoreductase (A-specific), EC 1.3.1.9
   13-methyl-trans-tetra-dec-2-enoyl-ACP + H+ + NADH -> 13-methyl-tetra-decanoyl-ACP + NAD+  (cytosol)
   Genes: B706_RS0103875

23. 13-methyl-tetra-decanoyl-ACPmalonyl-[acyl-carrier-protein] C-acyltransferase (decarboxylating), EC 2.3.1.41
   13-methyl-tetra-decanoyl-ACP + H+ + Malonyl-[acyl-carrier protein] -> 15-methyl-3-oxo-hexa-decanoyl-ACP + acyl carrier protein + CO2  (cytosol)
   Genes: B706_RS0103745 and B706_RS0103740

24. 15-methyl-3-oxo-hexa-decanoyl-ACPNADP+ oxidoreductase, EC 1.1.1.100
   15-methyl-3-oxo-hexa-decanoyl-ACP + H+ + NADPH <-> 15-methyl-3-hydroxy-hexa-decanoyl-ACP + NADP+  (cytosol)
   Genes: B706_RS0112605

25. 15-methyl-3-hydroxy-hexa-decanoyl-ACP hydro-lyase, EC 4.2.1.59
   15-methyl-3-hydroxy-hexa-decanoyl-ACP -> 15-methyl-trans-hexa-dec-2-enoyl-ACP + H2O  (cytosol)

26. 15-methyl-trans-hexa-dec-2-enoyl-ACPNAD+ oxidoreductase (A-specific), EC 1.3.1.9
   15-methyl-trans-hexa-dec-2-enoyl-ACP + H+ + NADH -> 15-methyl-hexa-decanoyl-ACP + NAD+  (cytosol)
   Genes: B706_RS0103875

27. 4-methyl-3-oxo-hexanoyl-ACPmalonyl-[acyl-carrier-protein] C-acyltransferase (decarboxylating), EC 2.3.1.41
   2-methylbutanoyl-ACP,2-methylbutyryl-ACP + H+ + Malonyl-[acyl-carrier protein] -> 4-methyl-3-oxo-hexanoyl-ACP + acyl carrier protein + CO2  (cytosol)
   Genes: B706_RS0103745 and B706_RS0103740

28. 4-methyl-3-oxo-hexanoyl-ACPNADP+ oxidoreductase, EC 1.1.1.100
   4-methyl-3-oxo-hexanoyl-ACP + H+ + NADPH <-> 4-methyl-3-hydroxy-hexanoyl-ACP + NADP+  (cytosol)
   Genes: B706_RS0112605

29. 4-methyl-3-hydroxy-hexanoyl-ACP hydro-lyase, EC 4.2.1.59
   4-methyl-3-hydroxy-hexanoyl-ACP -> 4-methyl-trans-hex-2-enoyl-ACP + H2O  (cytosol)

30. 4-methyl-trans-hex-2-enoyl-ACPNAD+ oxidoreductase (A-specific), EC 1.3.1.9
   4-methyl-trans-hex-2-enoyl-ACP + H+ + NADH -> 4-methyl-hexanoyl-ACP + NAD+  (cytosol)
   Genes: B706_RS0103875

31. 4-methyl-hexanoyl-ACPmalonyl-[acyl-carrier-protein] C-acyltransferase (decarboxylating), EC 2.3.1.41
   4-methyl-hexanoyl-ACP + H+ + Malonyl-[acyl-carrier protein] -> 6-methyl-3-oxo-octanoyl-ACP + acyl carrier protein + CO2  (cytosol)
   Genes: B706_RS0103745 and B706_RS0103740

32. 6-methyl-3-oxo-octanoyl-ACPNADP+ oxidoreductase, EC 1.1.1.100
   6-methyl-3-oxo-octanoyl-ACP + H+ + NADPH <-> 6-methyl-3-hydroxy-octanoyl-ACP + NADP+  (cytosol)
   Genes: B706_RS0112605

33. 6-methyl-3-hydroxy-octanoyl-ACP hydro-lyase, EC 4.2.1.59
   6-methyl-3-hydroxy-octanoyl-ACP -> 6-methyl-trans-oct-2-enoyl-ACP + H2O  (cytosol)

34. 6-methyl-trans-oct-2-enoyl-ACPNAD+ oxidoreductase (A-specific), EC 1.3.1.9
   6-methyl-trans-oct-2-enoyl-ACP + H+ + NADH -> 6-methyl-octanoyl-ACP + NAD+  (cytosol)
   Genes: B706_RS0103875

35. 6-methyl-octanoyl-ACPmalonyl-[acyl-carrier-protein] C-acyltransferase (decarboxylating), EC 2.3.1.41
   6-methyl-octanoyl-ACP + H+ + Malonyl-[acyl-carrier protein] -> 8-methyl-3-oxo-decanoyl-ACP + acyl carrier protein + CO2  (cytosol)
   Genes: B706_RS0103745 and B706_RS0103740

36. 8-methyl-3-oxo-decanoyl-ACPNADP+ oxidoreductase, EC 1.1.1.100
   8-methyl-3-oxo-decanoyl-ACP + H+ + NADPH <-> 8-methyl-3-hydroxy-decanoyl-ACP + NADP+  (cytosol)
   Genes: B706_RS0112605

37. 8-methyl-3-hydroxy-decanoyl-ACP hydro-lyase, EC 4.2.1.59
   8-methyl-3-hydroxy-decanoyl-ACP -> 8-methyl-trans-dec-2-enoyl-ACP + H2O  (cytosol)

38. 8-methyl-trans-dec-2-enoyl-ACPNAD+ oxidoreductase (A-specific), EC 1.3.1.9
   8-methyl-trans-dec-2-enoyl-ACP + H+ + NADH -> 8-methyl-decanoyl-ACP + NAD+  (cytosol)
   Genes: B706_RS0103875

39. 8-methyl-decanoyl-ACPmalonyl-[acyl-carrier-protein] C-acyltransferase (decarboxylating), EC 2.3.1.41
   8-methyl-decanoyl-ACP + H+ + Malonyl-[acyl-carrier protein] -> 10-methyl-3-oxo-dodecanoyl-ACP + acyl carrier protein + CO2  (cytosol)
   Genes: B706_RS0103745 and B706_RS0103740

40. 10-methyl-3-oxo-dodecanoyl-ACPNADP+ oxidoreductase, EC 1.1.1.100
   10-methyl-3-oxo-dodecanoyl-ACP + H+ + NADPH <-> 10-methyl-3-hydroxy-dodecanoyl-ACP + NADP+  (cytosol)
   Genes: B706_RS0112605

41. 10-methyl-3-hydroxy-dodecanoyl-ACP hydro-lyase, EC 4.2.1.59
   10-methyl-3-hydroxy-dodecanoyl-ACP -> 10-methyl-trans-dodec-2-enoyl-ACP + H2O  (cytosol)

42. 10-methyl-trans-dodec-2-enoyl-ACPNAD+ oxidoreductase (A-specific), EC 1.3.1.9
   10-methyl-trans-dodec-2-enoyl-ACP + H+ + NADH -> 10-methyl-dodecanoyl-ACP + NAD+  (cytosol)
   Genes: B706_RS0103875

43. 10-methyl-dodecanoyl-ACPmalonyl-[acyl-carrier-protein] C-acyltransferase (decarboxylating), EC 2.3.1.41
   10-methyl-dodecanoyl-ACP + H+ + Malonyl-[acyl-carrier protein] -> 12-methyl-3-oxo-tetra-decanoyl-ACP + acyl carrier protein + CO2  (cytosol)
   Genes: B706_RS0103745 and B706_RS0103740

44. 12-methyl-3-oxo-tetra-decanoyl-ACPNADP+ oxidoreductase, EC 1.1.1.100
   12-methyl-3-oxo-tetra-decanoyl-ACP + H+ + NADPH <-> 12-methyl-3-hydroxy-tetra-decanoyl-ACP + NADP+  (cytosol)
   Genes: B706_RS0112605

45. 12-methyl-3-hydroxy-tetra-decanoyl-ACP hydro-lyase, EC 4.2.1.59
   12-methyl-3-hydroxy-tetra-decanoyl-ACP -> 12-methyl-trans-tetra-dec-2-enoyl-ACP + H2O  (cytosol)

46. 12-methyl-trans-tetra-dec-2-enoyl-ACPNAD+ oxidoreductase (A-specific), EC 1.3.1.9
   12-methyl-trans-tetra-dec-2-enoyl-ACP + H+ + NADH -> 12-methyl-tetra-decanoyl-ACP + NAD+  (cytosol)
   Genes: B706_RS0103875

47. 12-methyl-tetra-decanoyl-ACPmalonyl-[acyl-carrier-protein] C-acyltransferase (decarboxylating), EC 2.3.1.41
   12-methyl-tetra-decanoyl-ACP + H+ + Malonyl-[acyl-carrier protein] -> 14-methyl-3-oxo-hexa-decanoyl-ACP + acyl carrier protein + CO2  (cytosol)
   Genes: B706_RS0103745 and B706_RS0103740

48. 14-methyl-3-oxo-hexa-decanoyl-ACPNADP+ oxidoreductase, EC 1.1.1.100
   14-methyl-3-oxo-hexa-decanoyl-ACP + H+ + NADPH <-> 14-methyl-3-hydroxy-hexa-decanoyl-ACP + NADP+  (cytosol)
   Genes: B706_RS0112605

49. 14-methyl-3-hydroxy-hexa-decanoyl-ACP hydro-lyase, EC 4.2.1.59
   14-methyl-3-hydroxy-hexa-decanoyl-ACP -> 14-methyl-trans-hexa-dec-2-enoyl-ACP + H2O  (cytosol)

50. 14-methyl-trans-hexa-dec-2-enoyl-ACPNAD+ oxidoreductase (A-specific), EC 1.3.1.9
   14-methyl-trans-hexa-dec-2-enoyl-ACP + H+ + NADH -> 14-methyl-hexa-decanoyl-ACP + NAD+  (cytosol)
   Genes: B706_RS0103875

51. acyl-CoA dehydrogenase (octanoyl-CoA), reversed, EC 1.3.8.7, 1.3.8.8
   H+ + NADH + trans-Oct-2-enoyl-CoA -> NAD+ + Octanoyl-CoA (n-C8:0CoA)  (cytosol)
   Genes: B706_RS0101035 or B706_RS0104880

52. acyl-CoA dehydrogenase (decanoyl-CoA), reversed, EC 1.3.8.7, 1.3.8.8
   trans-Dec-2-enoyl-CoA + H+ + NADH -> Decanoyl-CoA (n-C10:0CoA) + NAD+  (cytosol)
   Genes: B706_RS0101035 or B706_RS0104880

53. acyl-CoA dehydrogenase (dodecanoyl-CoA), reversed, EC 1.3.8.7, 1.3.8.8
   trans-Dodec-2-enoyl-CoA + H+ + NADH -> Dodecanoyl-CoA (n-C12:0CoA) + NAD+  (cytosol)
   Genes: B706_RS0104880 or B706_RS0101035

54. acyl-CoA dehydrogenase (tetradecanoyl-CoA), reversed, EC 1.3.8.7, 1.3.8.8
   H+ + NADH + trans-Tetradec-2-enoyl-CoA -> NAD+ + Tetradecanoyl-CoA (n-C14:0CoA)  (cytosol)
   Genes: B706_RS0104880 or B706_RS0101035

55. acyl-CoA dehydrogenase (hexadecanoyl-CoA), irreversible, EC 1.3.8.7, 1.3.8.8
   H+ + trans-Hexadec-2-enoyl-CoA + NADH -> NAD+ + Palmitoyl-CoA (n-C16:0CoA)  (cytosol)
   Genes: B706_RS0104880 or B706_RS0101035

56. 10-methyl-trans-undec-2-enoyl-ACPNAD+ oxidoreductase (A-specific), EC 1.3.1.9
   10-methyl-trans-undec-2-enoyl-ACP + H+ + NADH -> 10-methyl-undecanoyl-ACP + NAD+  (cytosol)
   Genes: B706_RS0103875

57. 10-methyl-undecanoyl-ACPmalonyl-[acyl-carrier-protein] C-acyltransferase (decarboxylating), EC 2.3.1.41
   10-methyl-undecanoyl-ACP + H+ + Malonyl-[acyl-carrier protein] -> 12-methyl-3-oxo-tridecanoyl-ACP + acyl carrier protein + CO2  (cytosol)
   Genes: B706_RS0103745 and B706_RS0103740

58. 12-methyl-3-oxo-tridecanoyl-ACPNADP+ oxidoreductase, EC 1.1.1.100
   12-methyl-3-oxo-tridecanoyl-ACP + H+ + NADPH <-> 12-methyl-3-hydroxy-tridecanoyl-ACP + NADP+  (cytosol)
   Genes: B706_RS0112605

59. 12-methyl-trans-tridec-2-enoyl-ACPNAD+ oxidoreductase (A-specific), EC 1.3.1.9
   12-methyl-trans-tridec-2-enoyl-ACP + H+ + NADH -> 12-methyl-tridecanoyl-ACP + NAD+  (cytosol)
   Genes: B706_RS0103875

60. 12-methyl-tridecanoyl-ACPmalonyl-[acyl-carrier-protein] C-acyltransferase (decarboxylating), EC 2.3.1.41
   12-methyl-tridecanoyl-ACP + H+ + Malonyl-[acyl-carrier protein] -> 14-methyl-3-oxo-pentadecanoyl-ACP + acyl carrier protein + CO2  (cytosol)
   Genes: B706_RS0103745 and B706_RS0103740

61. 14-methyl-3-oxo-pentadecanoyl-ACPNADP+ oxidoreductase, EC 1.1.1.100
   14-methyl-3-oxo-pentadecanoyl-ACP + H+ + NADPH <-> 14-methyl-3-hydroxy-pentadecanoyl-ACP + NADP+  (cytosol)
   Genes: B706_RS0112605

62. 14-methyl-trans-pentadec-2-enoyl-ACPNAD+ oxidoreductase (A-specific), EC 1.3.1.9
   14-methyl-trans-pentadec-2-enoyl-ACP + H+ + NADH -> 14-methyl-pentadecanoyl-ACP + NAD+  (cytosol)
   Genes: B706_RS0103875

63. 4-methyl-trans-pent-2-enoyl-ACPNAD+ oxidoreductase (A-specific), EC 1.3.1.9
   4-methyl-trans-pent-2-enoyl-ACP + H+ + NADH -> 4-methyl-pentanoyl-ACP + NAD+  (cytosol)
   Genes: B706_RS0103875

64. 4-methyl-pentanoyl-ACPmalonyl-[acyl-carrier-protein] C-acyltransferase (decarboxylating), EC 2.3.1.41
   4-methyl-pentanoyl-ACP + H+ + Malonyl-[acyl-carrier protein] -> 6-methyl-3-oxo-heptanoyl-ACP + acyl carrier protein + CO2  (cytosol)
   Genes: B706_RS0103745 and B706_RS0103740

65. 6-methyl-3-oxo-heptanoyl-ACPNADP+ oxidoreductase, EC 1.1.1.100
   6-methyl-3-oxo-heptanoyl-ACP + H+ + NADPH <-> 6-methyl-3-hydroxy-heptanoyl-ACP + NADP+  (cytosol)
   Genes: B706_RS0112605

66. 6-methyl-trans-hept-2-enoyl-ACPNAD+ oxidoreductase (A-specific), EC 1.3.1.9
   6-methyl-trans-hept-2-enoyl-ACP + H+ + NADH -> 6-methyl-heptanoyl-ACP + NAD+  (cytosol)
   Genes: B706_RS0103875

67. 6-methyl-heptanoyl-ACPmalonyl-[acyl-carrier-protein] C-acyltransferase (decarboxylating), EC 2.3.1.41
   6-methyl-heptanoyl-ACP + H+ + Malonyl-[acyl-carrier protein] -> 8-methyl-3-oxo-nonanoyl-ACP + acyl carrier protein + CO2  (cytosol)
   Genes: B706_RS0103745 and B706_RS0103740

68. 8-methyl-3-oxo-nonanoyl-ACPNADP+ oxidoreductase, EC 1.1.1.100
   8-methyl-3-oxo-nonanoyl-ACP + H+ + NADPH <-> 8-methyl-3-hydroxy-nonanoyl-ACP + NADP+  (cytosol)
   Genes: B706_RS0112605

69. 8-methyl-trans-non-2-enoyl-ACPNAD+ oxidoreductase (A-specific), EC 1.3.1.9
   8-methyl-trans-non-2-enoyl-ACP + H+ + NADH -> 8-methyl-nonanoyl-ACP + NAD+  (cytosol)
   Genes: B706_RS0103875

70. 8-methyl-nonanoyl-ACPmalonyl-[acyl-carrier-protein] C-acyltransferase (decarboxylating), EC 2.3.1.41
   8-methyl-nonanoyl-ACP + H+ + Malonyl-[acyl-carrier protein] -> 10-methyl-3-oxo-undecanoyl-ACP + acyl carrier protein + CO2  (cytosol)
   Genes: B706_RS0103740 and B706_RS0103745

71. 10-methyl-3-oxo-undecanoyl-ACPNADP+ oxidoreductase, EC 1.1.1.100
   10-methyl-3-oxo-undecanoyl-ACP + H+ + NADPH <-> 10-methyl-3-hydroxy-undecanoyl-ACP + NADP+  (cytosol)
   Genes: B706_RS0112605

72. 2-Methylprop-2-enoyl-CoA (2-Methylbut-2-enoyl-CoA), EC 4.2.1.17
   2-methylcrotonoyl-CoA(4-) + H2O <-> (2S,3S)-3-hydroxy-2-methylbutanoyl-CoA(4-)  (cytosol)
   Genes: B706_RS0105155

73. 3-hydroxyacyl-CoA dehydrogenase (2-Methylacetoacetyl-CoA), EC 1.1.1.35
   (2S,3S)-3-hydroxy-2-methylbutanoyl-CoA(4-) + NAD+ <-> 2-methylacetoacetyl-CoA(4-) + H+ + NADH  (cytosol)
   Genes: B706_RS0105155 and (B706_RS0105155 or B706_RS0100710)

74. Fatty-Acid- Coenzyme A Ligase (Tetradecanoate), EC 6.2.1.3
   ATP + CoA + tetradecanoate (n-C14:0) -> AMP + Diphosphate + Tetradecanoyl-CoA (n-C14:0CoA)  (cytosol)
   Genes: B706_RS0104900 or B706_RS0105165 or B706_RS0107690

75. C160 Fatty Acid Activation, EC 6.2.1.3
   ATP + CoA + Hexadecanoate (n-C16:0) -> AMP + Palmitoyl-CoA (n-C16:0CoA) + Diphosphate  (cytosol)
   Genes: B706_RS0104900 or B706_RS0105165 or B706_RS0107690

76. Fatty-Acid- Coenzyme A Ligase (Hexadecenoate)
   ATP + CoA + Hexadecenoate (n-C16:1) <-> AMP + Hexadecenoyl-CoA (n-C16:1CoA) + Diphosphate  (cytosol)
   Genes: B706_RS0107690 or B706_RS0105165 or B706_RS0104900

77. C180 Fatty Acid Activation, EC 6.2.1.3
   ATP + CoA + octadecanoate (n-C18:0) -> AMP + Diphosphate + Stearoyl-CoA (n-C18:0CoA)  (cytosol)
   Genes: B706_RS0107690 or B706_RS0105165 or B706_RS0104900

78. C181 Fatty Acid Activation, EC 6.2.1.3
   ATP + CoA + octadecenoate (n-C18:1) -> AMP + Octadecenoyl-CoA (n-C18:1CoA) + Diphosphate  (cytosol)
   Genes: B706_RS0107690 or B706_RS0104900 or B706_RS0105165

79. fatty-acid--CoA ligase (ANTEISO15), EC 6.2.1.3
   ATP + CoA + Fatty acid (Anteiso-C15:0) <-> fa4coa,Anteiso-C15:0 CoA Anteisopentadecanoyl-CoA + AMP + Diphosphate  (cytosol)
   Genes: B706_RS0107690 or B706_RS0104900 or B706_RS0105165

80. fatty-acid--CoA ligase (ANTEISO17), EC 6.2.1.3
   ATP + CoA + Fatty acid (Anteiso-C17:0) <-> fa12coa,Anteiso-C17:0 CoA Anteisoheptadecanoyl-CoA + AMP + Diphosphate  (cytosol)
   Genes: B706_RS0107690 or B706_RS0104900 or B706_RS0105165

81. fatty-acid--CoA ligase (ISO14), EC 6.2.1.3
   ATP + CoA + Fatty acid (Iso-C14:0) <-> AMP + fa1coa,Iso-C14:0 CoA Isotetradecanoyl-CoA + Diphosphate  (cytosol)
   Genes: B706_RS0104900 or B706_RS0105165 or B706_RS0107690

82. fatty-acid--CoA ligase (ISO15), EC 6.2.1.3
   ATP + CoA + Fatty acid (Iso-C15:0) <-> AMP + fa3coa,Iso-C15:0 CoA Isopentadecanoyl-CoA + Diphosphate  (cytosol)
   Genes: B706_RS0107690 or B706_RS0104900 or B706_RS0105165

83. fatty-acid--CoA ligase (ISO16), EC 6.2.1.3
   ATP + CoA + Fatty acid (iso-C16:0) <-> AMP + fa6coa,Iso-C16:0 CoA Isohexadecanoyl-CoA + Diphosphate  (cytosol)
   Genes: B706_RS0105165 or B706_RS0104900 or B706_RS0107690

84. fatty-acid--CoA ligase (ISO17), EC 6.2.1.3
   ATP + CoA + Fatty acid (Iso-C17:0) <-> AMP + fa11coa, Iso-C17:0 CoA Isoheptadecanoyl-CoA + Diphosphate  (cytosol)
   Genes: B706_RS0104900 or B706_RS0105165 or B706_RS0107690

85. 3-hydroxyacyl-CoA dehydrogenase (acetoacetyl-CoA), EC 1.1.1.35
   Acetoacetyl-CoA + H+ + NADH <-> (S)-3-hydroxybutanoyl-CoA(4-) + NAD+  (cytosol)
   Genes: (B706_RS0105155 or B706_RS0100710) and B706_RS0105155

86. 3-hydroxyacyl-CoA dehydrogenase (3-oxohexanoyl-CoA), EC 1.1.1.35
   3-Oxohexanoyl-CoA + H+ + NADH <-> (S)-3-Hydroxyhexanoyl-CoA + NAD+  (cytosol)
   Genes: (B706_RS0100710 or B706_RS0105155) and B706_RS0105155

87. 3-hydroxyacyl-CoA dehydrogenase (3-oxooctanoyl-CoA), EC 1.1.1.35
   3-Oxooctanoyl-CoA + H+ + NADH <-> (S)-3-Hydroxyoctanoyl-CoA + NAD+  (cytosol)
   Genes: B706_RS0105155 and (B706_RS0105155 or B706_RS0100710)

88. 3-hydroxyacyl-CoA dehydrogenase (3-oxodecanoyl-CoA), EC 1.1.1.35
   3-Oxodecanoyl-CoA + H+ + NADH <-> (S)-3-Hydroxydecanoyl-CoA + NAD+  (cytosol)
   Genes: (B706_RS0105155 or B706_RS0100710) and B706_RS0105155

89. 3-hydroxyacyl-CoA dehydrogenase (3-oxododecanoyl-CoA), EC 1.1.1.35
   3-Oxododecanoyl-CoA + H+ + NADH <-> (S)-3-Hydroxydodecanoyl-CoA + NAD+  (cytosol)
   Genes: B706_RS0105155 and (B706_RS0105155 or B706_RS0100710)

90. 3-hydroxyacyl-CoA dehydrogenase (3-oxotetradecanoyl-CoA), EC 1.1.1.35
   3-Oxotetradecanoyl-CoA + H+ + NADH <-> (S)-3-Hydroxytetradecanoyl-CoA + NAD+  (cytosol)
   Genes: B706_RS0105155 and (B706_RS0100710 or B706_RS0105155)

91. 3-hydroxyacyl-CoA dehydrogenase (3-oxohexadecanoyl-CoA), EC 1.1.1.35
   3-oxopalmitoyl-CoA(4-) + H+ + NADH <-> (S)-3-Hydroxyhexadecanoyl-CoA + NAD+  (cytosol)
   Genes: B706_RS0105155 and (B706_RS0100710 or B706_RS0105155)

92. 3-hydroxyadipyl-CoA dehydrogenase (NADH), EC 1.1.1.35
   (3S)-3-Hydroxyadipyl-CoA + NAD+ -> H+ + NADH + 3-Oxoadipyl-CoA  (cytosol)
   Genes: (B706_RS0100710 or B706_RS0105155) and B706_RS0105155

93. beta-ketoacyl-ACP synthase, EC 2.3.1.41
   Acetyl-ACP + H+ + Malonyl-[acyl-carrier protein] -> acyl carrier protein + Acetoacetyl-ACP + CO2  (cytosol)
   Genes: B706_RS0103745 and B706_RS0103740

94. 3-oxoacyl-[acyl-carrier-protein] reductase (n-C4:0), EC 1.1.1.100
   Acetoacetyl-ACP + H+ + NADPH <-> (3R)-3-Hydroxyacyl-[acyl-carrier protein] + NADP+  (cytosol)
   Genes: B706_RS0112605

95. 3-hydroxyacyl-[acyl-carrier-protein] dehydratase (n-C4:0), EC 4.2.1.59
   (3R)-3-Hydroxyacyl-[acyl-carrier protein] -> But-2-enoyl-[acyl-carrier protein] + H2O  (cytosol)

96. enoyl-[acyl-carrier-protein] reductase (NADH) (n-C4:0), EC 1.3.1.9
   But-2-enoyl-[acyl-carrier protein] + H+ + NADH -> Butyryl-ACP (n-C4:0ACP) + NAD+  (cytosol)
   Genes: B706_RS0103875

97. 3-oxoacyl-[acyl-carrier-protein] synthase (n-C6:0), EC 2.3.1.41
   Butyryl-ACP (n-C4:0ACP) + H+ + Malonyl-[acyl-carrier protein] -> 3-Oxohexanoyl-[acyl-carrier protein] + acyl carrier protein + CO2  (cytosol)
   Genes: B706_RS0103740 and B706_RS0103745

98. 3-oxoacyl-[acyl-carrier-protein] reductase (n-C6:0), EC 1.1.1.100
   3-Oxohexanoyl-[acyl-carrier protein] + H+ + NADPH <-> (R)-3-Hydroxyhexanoyl-[acyl-carrier protein] + NADP+  (cytosol)
   Genes: B706_RS0112605

99. 3-hydroxyacyl-[acyl-carrier-protein] dehydratase (n-C6:0), EC 4.2.1.59
   (R)-3-Hydroxyhexanoyl-[acyl-carrier protein] -> H2O + trans-Hex-2-enoyl-[acyl-carrier protein]  (cytosol)

100. enoyl-[acyl-carrier-protein] reductase (NADH) (n-C6:0), EC 1.3.1.9
   H+ + NADH + trans-Hex-2-enoyl-[acyl-carrier protein] -> Hexanoyl-ACP (n-C6:0ACP) + NAD+  (cytosol)
   Genes: B706_RS0103875

101. 3-oxoacyl-[acyl-carrier-protein] synthase (n-C8:0), EC 2.3.1.41
   H+ + Hexanoyl-ACP (n-C6:0ACP) + Malonyl-[acyl-carrier protein] -> 3-Oxooctanoyl-[acyl-carrier protein] + acyl carrier protein + CO2  (cytosol)
   Genes: B706_RS0103745 and B706_RS0103740

102. 3-oxoacyl-[acyl-carrier-protein] reductase (n-C8:0), EC 1.1.1.100
   3-Oxooctanoyl-[acyl-carrier protein] + H+ + NADPH <-> (R)-3-Hydroxyoctanoyl-[acyl-carrier protein] + NADP+  (cytosol)
   Genes: B706_RS0112605

103. 3-hydroxyacyl-[acyl-carrier-protein] dehydratase (n-C8:0), EC 4.2.1.59
   (R)-3-Hydroxyoctanoyl-[acyl-carrier protein] -> H2O + trans-Oct-2-enoyl-[acyl-carrier protein]  (cytosol)

104. enoyl-[acyl-carrier-protein] reductase (NADH) (n-C8:0), EC 1.3.1.9
   H+ + NADH + trans-Oct-2-enoyl-[acyl-carrier protein] -> NAD+ + Octanoyl-ACP (n-C8:0ACP)  (cytosol)
   Genes: B706_RS0103875

105. 3-oxoacyl-[acyl-carrier-protein] synthase (n-C10:0), EC 2.3.1.41
   H+ + Malonyl-[acyl-carrier protein] + Octanoyl-ACP (n-C8:0ACP) -> 3-Oxodecanoyl-[acyl-carrier protein] + acyl carrier protein + CO2  (cytosol)
   Genes: B706_RS0103745 and B706_RS0103740

106. 3-oxoacyl-[acyl-carrier-protein] reductase (n-C10:0), EC 1.1.1.100
   3-Oxodecanoyl-[acyl-carrier protein] + H+ + NADPH <-> (R)-3-Hydroxydecanoyl-[acyl-carrier protein] + NADP+  (cytosol)
   Genes: B706_RS0112605

107. 3-hydroxyacyl-[acyl-carrier-protein] dehydratase (n-C10:0), EC 4.2.1.59
   (R)-3-Hydroxydecanoyl-[acyl-carrier protein] -> H2O + trans-Dec-2-enoyl-[acyl-carrier protein]  (cytosol)

108. enoyl-[acyl-carrier-protein] reductase (NADH) (n-C10:0), EC 1.3.1.9
   H+ + NADH + trans-Dec-2-enoyl-[acyl-carrier protein] -> Decanoyl-ACP (n-C10:0ACP) + NAD+  (cytosol)
   Genes: B706_RS0103875

109. 3-oxoacyl-[acyl-carrier-protein] synthase (n-C12:0), EC 2.3.1.41
   Decanoyl-ACP (n-C10:0ACP) + H+ + Malonyl-[acyl-carrier protein] -> 3-Oxododecanoyl-[acyl-carrier protein] + acyl carrier protein + CO2  (cytosol)
   Genes: B706_RS0103740 and B706_RS0103745

110. 3-oxoacyl-[acyl-carrier-protein] reductase (n-C12:0), EC 1.1.1.100
   3-Oxododecanoyl-[acyl-carrier protein] + H+ + NADPH <-> (R)-3-Hydroxydodecanoyl-[acyl-carrier protein] + NADP+  (cytosol)
   Genes: B706_RS0112605

111. 3-hydroxyacyl-[acyl-carrier-protein] dehydratase (n-C12:0), EC 4.2.1.59
   (R)-3-Hydroxydodecanoyl-[acyl-carrier protein] -> H2O + trans-Dodec-2-enoyl-[acyl-carrier protein]  (cytosol)

112. enoyl-[acyl-carrier-protein] reductase (NADH) (n-C12:0), EC 1.3.1.9
   H+ + NADH + trans-Dodec-2-enoyl-[acyl-carrier protein] -> Dodecanoyl-ACP (n-C12:0ACP) + NAD+  (cytosol)
   Genes: B706_RS0103875

113. 3-oxoacyl-[acyl-carrier-protein] synthase (n-C14:0), EC 2.3.1.41
   Dodecanoyl-ACP (n-C12:0ACP) + H+ + Malonyl-[acyl-carrier protein] -> 3-Oxotetradecanoyl-[acyl-carrier protein] + acyl carrier protein + CO2  (cytosol)
   Genes: B706_RS0103745 and B706_RS0103740

114. 3-oxoacyl-[acyl-carrier-protein] reductase (n-C14:0), EC 1.1.1.100
   3-Oxotetradecanoyl-[acyl-carrier protein] + H+ + NADPH <-> (R)-3-Hydroxytetradecanoyl-[acyl-carrier protein] + NADP+  (cytosol)
   Genes: B706_RS0112605

115. 3-hydroxyacyl-[acyl-carrier-protein] dehydratase (n-C14:0), EC 4.2.1.59
   (R)-3-Hydroxytetradecanoyl-[acyl-carrier protein] -> H2O + trans-Tetradec-2-enoyl-[acyl-carrier protein]  (cytosol)

116. enoyl-[acyl-carrier-protein] reductase (NADH) (n-C14:0), EC 1.3.1.9
   H+ + NADH + trans-Tetradec-2-enoyl-[acyl-carrier protein] -> Myristoyl-ACP (n-C14:0ACP) + NAD+  (cytosol)
   Genes: B706_RS0103875

117. 3-oxoacyl-[acyl-carrier-protein] synthase (n-C16:0), EC 2.3.1.41
   H+ + Malonyl-[acyl-carrier protein] + Myristoyl-ACP (n-C14:0ACP) -> 3-Oxohexadecanoyl-[acyl-carrier protein] + acyl carrier protein + CO2  (cytosol)
   Genes: B706_RS0103745 and B706_RS0103740

118. 3-oxoacyl-[acyl-carrier-protein] reductase (n-C16:0), EC 1.1.1.100
   3-Oxohexadecanoyl-[acyl-carrier protein] + H+ + NADPH <-> R-3-hydroxypalmitoyl-[acyl-carrier protein] + NADP+  (cytosol)
   Genes: B706_RS0112605

119. 3-hydroxyacyl-[acyl-carrier-protein] dehydratase (n-C16:0), EC 4.2.1.59
   R-3-hydroxypalmitoyl-[acyl-carrier protein] -> H2O + trans-Hexadec-2-enoyl-[acyl-carrier protein]  (cytosol)

120. enoyl-[acyl-carrier-protein] reductase (NADH) (n-C16:0), EC 1.3.1.9
   H+ + NADH + trans-Hexadec-2-enoyl-[acyl-carrier protein] -> NAD+ + Palmitoyl-ACP (n-C16:0ACP)  (cytosol)
   Genes: B706_RS0103875

121. 3-oxoacyl-[acyl-carrier-protein] synthase (n-C18:0), EC 2.3.1.41
   H+ + Malonyl-[acyl-carrier protein] + Palmitoyl-ACP (n-C16:0ACP) -> 3-Oxooctadecanoyl-[acyl-carrier protein] + acyl carrier protein + CO2  (cytosol)
   Genes: B706_RS0103740 and B706_RS0103745

122. 3-oxoacyl-[acyl-carrier-protein] reductase (n-C18:0), EC 1.1.1.100
   3-Oxooctadecanoyl-[acyl-carrier protein] + H+ + NADPH <-> (R)-3-Hydroxyoctadecanoyl-[acyl-carrier protein] + NADP+  (cytosol)
   Genes: B706_RS0112605

123. 3-hydroxyacyl-[acyl-carrier-protein] dehydratase (n-C18:0), EC 4.2.1.59
   (R)-3-Hydroxyoctadecanoyl-[acyl-carrier protein] -> H2O + trans-octadec-2-enoyl-[acyl-carrier protein]  (cytosol)

124. enoyl-[acyl-carrier-protein] reductase (NADH) (n-C18:0), EC 1.3.1.9
   H+ + NADH + trans-octadec-2-enoyl-[acyl-carrier protein] -> NAD+ + Octadecanoyl-ACP (n-C18:0ACP)  (cytosol)
   Genes: B706_RS0103875

Genes: B706_RS0112605, B706_RS0103745, B706_RS0103740, B706_RS0101035, B706_RS0104880, B706_RS0103875, B706_RS0105155, B706_RS0104900, B706_RS0105165, B706_RS0107690, B706_RS0100710

Subsystem: Fatty acid synthesis